One subsystem of Lahtvee2016 - Automatically generated model for S. cerevisiae - temp33_2 (BioModels MODEL1511100023), a genome-scale metabolic model of Saccharomyces cerevisiae: 10 reactions.

1. Farnesene synthase
   2-trans,6-trans-farnesyl diphosphate → diphosphate + beta-farnesene  (cytosol)

2. 3-hydroxy-3-methylglutaryl-coenzyme A reductase 1, EC 1.1.1.34
   2 NADH + (S)-3-hydroxy-3-methylglutaryl-CoA → 2 NAD(+) + CoA + (R)-mevalonate  (cytosol)

3. Acetaldehyde dehydrogenase (acetylating)
   NAD(+) + CoA + acetaldehyde → NADH + acetyl-CoA  (cytosol)

4. phosphotransacetylase
   CoA + acetyl phosphate ⇌ acetyl-CoA + phosphate  (cytosol)

5. Farnesene synthesis (NADH)
   9 ATP + 6 NADH + 9 acetyl-CoA + 3 H2O → 9 ADP + 6 NAD(+) + 9 CoA + 3 CO2 + 3 phosphate + 3 diphosphate + beta-farnesene  (cytosol)

6. Farnesene synthesis (NADPH)
   9 ATP + 6 NADPH + 9 acetyl-CoA + 3 H2O → 9 ADP + 6 NADP(+) + 9 CoA + 3 CO2 + 3 phosphate + 3 diphosphate + beta-farnesene  (cytosol)

7. phosphoketolase
   D-xylulose 5-phosphate + phosphate → D-glyceraldehyde 3-phosphate + H2O + acetyl phosphate  (cytosol)

8. diphosphate-fructose-6-phosphate 1-phosphotransferase
   beta-D-fructofuranose 6-phosphate + diphosphate → beta-D-fructofuranose 1,6-bisphosphate + phosphate  (cytosol)

9. Second phosphoketolase
   beta-D-fructofuranose 6-phosphate + phosphate → D-erythrose 4-phosphate + H2O + acetyl phosphate  (cytosol)

Boundary reactions, cytosol, leaves the system: beta-farnesene.

Subsystem: For modelling purposes